gmx (ericamanga/SoybeanSeedModel): Reactions with no subsystem (part 12 of 15)
Organism: an organism or community that the file does not name
2664 reactions and 6118 genes.

- 2 geranylgeranyl diphosphate → diphosphate + prephytoene diphosphate in the cytosol. phytoene synthase, encoded by GLYMA.18G000600 or GLYMA.02G283400 or GLYMA.11G256400 or GLYMA.14G209700 or GLYMA.02G240200 or GLYMA.08G306200 or GLYMA.18G111900 or GLYMA.18G121500 or GLYMA.14G031200.
- prephytoene diphosphate → diphosphate + 15-cis-phytoene in the cytosol. phytoene synthase, encoded by GLYMA.18G000600 or GLYMA.02G283400 or GLYMA.11G256400 or GLYMA.14G209700 or GLYMA.02G240200 or GLYMA.08G306200 or GLYMA.18G111900 or GLYMA.18G121500 or GLYMA.14G031200.
- 15-cis-phytoene + 2 a plastoquinone → 9,15,9'-tri-cis-zeta;-carotene + 2 a plastoquinol in the cytosol. RXN-11355, encoded by GLYMA.11G253000 or GLYMA.18G003900 or GLYMA.05G120300.
- 9,15,9'-tri-cis-zeta;-carotene → 9,9'-di-cis-zeta;-carotene in the cytosol. RXN-11354, encoded by GLYMA.11G252500 or GLYMA.18G004400.
- 15-cis-phytoene + a plastoquinone → a plastoquinol + 15,9'-di-cis-phytofluene in the cytosol. 15-cis-phytoene desaturase, encoded by GLYMA.11G253000 or GLYMA.18G003900 or GLYMA.05G120300.
- a plastoquinone + 15,9'-di-cis-phytofluene → 9,15,9'-tri-cis-zeta;-carotene + a plastoquinol in the cytosol. 15-cis-phytoene desaturase, encoded by GLYMA.11G253000 or GLYMA.18G003900 or GLYMA.05G120300.
- geranylgeranyl diphosphate + sn-glycerol 1-phosphate → diphosphate + 3-(O-geranylgeranyl)-sn-glycerol 1-phosphate in the cytosol. 2.5.1.41-RXN, encoded by GLYMA.14G147300.
- geranylgeranyl diphosphate → (-)-ent-copalyl diphosphate in the cytosol. 5.5.1.13-RXN, encoded by GLYMA.03G154400 or GLYMA.19G157000 or GLYMA.03G154700 or GLYMA.03G154500 or GLYMA.19G156800.
- (-)-ent-copalyl diphosphate → ent-kaurene + diphosphate in the cytosol. 4.2.3.19-RXN, encoded by GLYMA.08G163900 or GLYMA.02G136000 or GLYMA.07G208900 or GLYMA.04G244200 or GLYMA.04G211100 or GLYMA.14G157400 or GLYMA.15G263300 or GLYMA.06G155000 or GLYMA.13G035600 or GLYMA.06G119100.
- H+ + NADPH + oxygen + ent-kaurene → NADP+ + H2O + ent-kaurenol in the cytosol. ent-kaurene 19-hydroxylase, encoded by GLYMA.03G154900 or GLYMA.15G002200 or GLYMA.13G371400.
- H+ + NADPH + oxygen + ent-kaurenol → NADP+ + 2 H2O + ent-kaurenal in the cytosol. ent-kaurenol 19-dehydrogenase, encoded by GLYMA.03G154900 or GLYMA.15G002200 or GLYMA.13G371400.
- NADPH + oxygen + ent-kaurenal → NADP+ + H2O + ent-kaur-16-en-19-oate in the cytosol. ent-kaurenal 19-hydroxylase, encoded by GLYMA.03G154900 or GLYMA.15G002200 or GLYMA.13G371400.
- H+ + NADPH + oxygen + ent-kaur-16-en-19-oate → NADP+ + H2O + ent-7alpha;-hydroxykaur-16-en-19-oate in the cytosol. ent-kaurenoate monooxygenase, encoded by GLYMA.15G135200 or GLYMA.09G029400.
- H+ + NADPH + oxygen + ent-7alpha;-hydroxykaur-16-en-19-oate → NADP+ + 2 H2O + gibberellin A12-aldehyde in the cytosol. ent-7alpha;-hydroxykaur-16-en-19-oate monooxygenase, encoded by GLYMA.15G135200 or GLYMA.09G029400.
- H+ + NADPH + oxygen + gibberellin A12-aldehyde → NADP+ + H2O + gibberellin A14-aldehyde in the cytosol. RXN-6545, encoded by GLYMA.07G015900.
- NADPH + oxygen + gibberellin A12-aldehyde → NADP+ + H2O + gibberellin A12 in the cytosol. GA12-aldehyde monooxygenase, encoded by GLYMA.15G135200 or GLYMA.09G029400.
- H+ + NADPH + oxygen + gibberellin A12 → NADP+ + H2O + 16alpha;, 17-epoxy gibberellin A12 in the cytosol. RXN-11387, encoded by GLYMA.18G218600 or GLYMA.11G201300 or GLYMA.03G106600 or GLYMA.18G218400.
- H+ + NADH + oxygen + gibberellin A12 → NAD + H2O + 16alpha;, 17-epoxy gibberellin A12 in the cytosol. RXN-11387, encoded by GLYMA.18G218600 or GLYMA.11G201300 or GLYMA.03G106600 or GLYMA.18G218400.
- 2 H+ + 3 NADPH + 3 oxygen + ent-kaur-16-en-19-oate → 3 NADP+ + 4 H2O + gibberellin A12 in the cytosol. RXN-13189, encoded by GLYMA.15G135200 or GLYMA.09G029400.
- 2 H+ + 3 NADPH + 3 oxygen + ent-kaurene → 3 NADP+ + 4 H2O + ent-kaur-16-en-19-oate in the cytosol. RXN-13190, encoded by GLYMA.03G154900 or GLYMA.15G002200 or GLYMA.13G371400.
- NAD + 10-hydroxy-alpha;-humulene → H+ + NADH + zerumbone in the cytosol. RXN-10629, encoded by GLYMA.03G208700.
- NADP+ + a 3R-hydroxy cis delta;9-hexadecenoyl-[acp] → H+ + NADPH + a 3-oxo-cis-delta;9-hexadecenoyl-[acp] in the cytosol. RXN-10659, no gene assigned.
- H2O + a myristoyl-[acp] → H+ + a holo-[acyl-carrier protein] + myristate in the cytosol. myristoyl-ACP hydrolase activity, encoded by GLYMA.03G002300.
- H+ + NADPH + oxygen → NADP+ + hydrogen peroxide in the cytosol. RXN-10745, encoded by GLYMA.20G029600 or GLYMA.08G018900 or GLYMA.07G130800 or GLYMA.08G005900 or GLYMA.05G198700 or GLYMA.06G162300 or GLYMA.03G236300 or GLYMA.05G212500 or GLYMA.11G020700 or GLYMA.19G233900 or GLYMA.20G236200 or GLYMA.09G073200 or GLYMA.04G203200 or GLYMA.10G152200 or GLYMA.01G222700 or GLYMA.15G182000 or GLYMA.05G021100 or GLYMA.17G078300.
- H+ + NADH + oxygen → NAD + hydrogen peroxide in the cytosol. RXN-10745, encoded by GLYMA.20G029600 or GLYMA.08G018900 or GLYMA.07G130800 or GLYMA.08G005900 or GLYMA.05G198700 or GLYMA.06G162300 or GLYMA.03G236300 or GLYMA.05G212500 or GLYMA.11G020700 or GLYMA.19G233900 or GLYMA.20G236200 or GLYMA.09G073200 or GLYMA.04G203200 or GLYMA.10G152200 or GLYMA.01G222700 or GLYMA.15G182000 or GLYMA.05G021100 or GLYMA.17G078300.
- H2O + oleamide → oleate + ammonium in the cytosol. RXN-10756, encoded by GLYMA.08G003100 or GLYMA.04G207800 or GLYMA.15G060700 or GLYMA.13G254200 or GLYMA.05G195500 or GLYMA.06G158000.
- H2O + adenosine diphosphate D-ribose → 2 H+ + AMP + alpha;-D-ribose-1-phosphate in the cytosol. RXN-10763, encoded by GLYMA.05G054900 or GLYMA.11G176200 or GLYMA.18G065700 or GLYMA.05G054800.
- H2O + 4-methylumbelliferyl glucoside → beta;-D-glucose + 4-methylumbelliferone in the cytosol. RXN-10769, encoded by GLYMA.09G178100 or GLYMA.07G100500 or GLYMA.11G132300.
- H2O + beta;-gentiobiose → 2 beta;-D-glucose in the cytosol. RXN-10772, encoded by GLYMA.09G178100 or GLYMA.07G100500 or GLYMA.11G132300.
- H2O + beta;-D-cellobiose → 2 beta;-D-glucose in the cytosol. cellobiose beta;-glucosidase, encoded by GLYMA.09G178100 or GLYMA.07G100500 or GLYMA.11G132300.
- H2O + 5',5'''-diadenosine pentaphosphate → H+ + AMP + adenosine tetraphosphate in the cytosol. RXN-10774, encoded by GLYMA.16G046400 or GLYMA.11G155900 or GLYMA.16G148600 or GLYMA.04G135000 or GLYMA.15G233700 or GLYMA.02G067500 or GLYMA.13G195300 or GLYMA.19G031200 or GLYMA.19G031500.
- coenzyme A + H2O → 2 H+ + adenosine 3',5'-bisphosphate + 4'-phosphopantetheine in the cytosol. RXN-10811, encoded by GLYMA.07G204200 or GLYMA.13G171900 or GLYMA.13G232600 or GLYMA.15G080100.
- NADP+ + all-trans-retinol ⇌ H+ + NADPH + all-trans-retinal in the cytosol. RXN-10841, encoded by GLYMA.18G019900 or GLYMA.09G166100 or GLYMA.11G237000 or GLYMA.02G078600 or GLYMA.16G216200 or GLYMA.06G126500 or GLYMA.18G244400 or GLYMA.04G237500 or GLYMA.02G193500 or GLYMA.09G248400.
- oxygen + H2O + all-trans-retinal → H+ + hydrogen peroxide + all-trans-retinoate in the cytosol. retinal oxidase, no gene assigned.
- H2O + ADP → H+ + phosphate + AMP in the cytosol. RXN-10862, encoded by GLYMA.02G107700 or GLYMA.01G154700 or GLYMA.01G047100 or GLYMA.11G089700 or GLYMA.16G043500 or GLYMA.16G043300 or GLYMA.16G043400.
- H2O + 1D-myo-inositol 5-monophosphate → phosphate + myo-inositol in the cytosol. RXN-10953, no gene assigned.
- H2O + 1D-myo-inositol 6-monophosphate → phosphate + myo-inositol in the cytosol. RXN-10954, no gene assigned.
- H2O + 5',5'''-diadenosine hexaphosphate → H+ + AMP + adenosine pentaphosphate in the cytosol. RXN-10967, encoded by GLYMA.16G046400 or GLYMA.11G155900 or GLYMA.16G148600 or GLYMA.04G135000 or GLYMA.15G233700 or GLYMA.02G067500 or GLYMA.13G195300 or GLYMA.19G031200 or GLYMA.19G031500.
- phenoxy radical VII ⇌ quinol vinyl ether in the cytosol. RXN-11086, no gene assigned.
- H2O + angiotensin II → L-Phenylalanine + angiotensin-(1-7) in the cytosol. RXN-11112, encoded by GLYMA.19G174600 or GLYMA.13G133300 or GLYMA.16G025500 or GLYMA.08G285100 or GLYMA.10G291000 or GLYMA.03G129900 or GLYMA.02G095700 or GLYMA.03G173700 or GLYMA.07G056500 or GLYMA.20G240100 or GLYMA.19G132200 or GLYMA.13G082400 or GLYMA.18G285700 or GLYMA.19G255200 or GLYMA.18G140500.
- H+ + NADPH + aldehydo-D-galacturonate → NADP+ + aldehydo-L-galactonate in the cytosol. RXN-11151, no gene assigned.
- H+ + aldehydo-L-galactonate → H2O + L-galactono-1,4-lactone in the cytosol. galactonolactonase, no gene assigned.
- NADPH + coumaryl acetate → NADP+ + Acetate + trans-anol in the cytosol. anol synthase, no gene assigned.
- S-adenosyl-L-methionine + trans-anol → H+ + S-adenosyl-L-homocysteine + t-anethole in the cytosol. trans-anol O-methyltransferase, encoded by GLYMA.07G048800.
- H+ + NADPH + oxygen + gibberellin A9 → NADP+ + H2O + 16alpha;, 17-epoxy gibberellin A9 in the cytosol. RXN-11388, encoded by GLYMA.18G218600 or GLYMA.11G201300 or GLYMA.03G106600 or GLYMA.18G218400.
- H+ + NADH + oxygen + gibberellin A9 → NAD + H2O + 16alpha;, 17-epoxy gibberellin A9 in the cytosol. RXN-11388, encoded by GLYMA.18G218600 or GLYMA.11G201300 or GLYMA.03G106600 or GLYMA.18G218400.
- H2O + 8-oxo-dGTP → H+ + diphosphate + 8-oxo-dGMP in the cytosol. 8-oxo-dGTP diphosphatase, encoded by GLYMA.02G131100 or GLYMA.02G118300 or GLYMA.01G090900 or GLYMA.U037000 or GLYMA.02G130900 or GLYMA.12G075000 or GLYMA.02G118100.
- H2O + 8-oxo-GTP → H+ + diphosphate + 8-oxo-GMP in the cytosol. RXN-11397, encoded by GLYMA.02G131100 or GLYMA.02G118300 or GLYMA.01G090900 or GLYMA.U037000 or GLYMA.02G130900 or GLYMA.02G118100.
- 7,9,9'-cis-neurosporene → 9'-cis-neurosporene in the cytosol. RXN-11400, encoded by GLYMA.02G188200.
- H+ + NADPH + oxygen + (Z)-phenylacetaldehyde oxime → NADP+ + 2 H2O + phenylacetonitrile oxide in the cytosol. RXN-11412, encoded by GLYMA.04G189500 or GLYMA.U013600 or GLYMA.03G030800 or GLYMA.03G030300 or GLYMA.03G031400 or GLYMA.03G030600 or GLYMA.01G078300 or GLYMA.U013700 or GLYMA.03G030900 or GLYMA.03G031200 or GLYMA.03G031000 or GLYMA.03G029900 or GLYMA.17G255900 or GLYMA.18G100500 or GLYMA.03G030400 or GLYMA.03G030100.
- H+ + NADPH + oxygen + 3-METHYLTHIOPROPANALDOXIME_c → NADP+ + 2 H2O + CPD-12389_c in the cytosol. RXN_11414_c, no gene assigned.
- H+ + NADPH + oxygen + CPDQT-341_c → NADP+ + 2 H2O + CPD-12392_c in the cytosol. RXN_11415_c, no gene assigned.
- NADP+ + CPDQT-343_c → H+ + NADPH + CPD-12395_c in the cytosol. RXN_11416_c, no gene assigned.
- H+ + NADPH + oxygen + CPDQT-405_c → NADP+ + 2 H2O + CPD-12398_c in the cytosol. RXN_11417_c, no gene assigned.
- H+ + NADPH + oxygen + CPDQT-350_c → NADP+ + 2 H2O + CPD-12401_c in the cytosol. RXN_11418_c, no gene assigned.
- H+ + NADPH + oxygen + CPDQT-262_c → NADP+ + 2 H2O + CPD-12404_c in the cytosol. RXN_11419_c, no gene assigned.
- H2O + phenylacetohydroximoyl-glutathione → L-glutamate + phenylacetohydroximoyl-cysteinylglycine in the cytosol. RXN-11428, encoded by GLYMA.13G255900 or GLYMA.08G066900 or GLYMA.07G183100 or GLYMA.17G070700.
- diphosphate + UDP-D-glucose → H+ + UTP + glucose-1-phosphate in the cytosol. RXN-11505, encoded by GLYMA.04G245100 or GLYMA.06G118100.
- H+ + alpha;-D-xylose 1-phosphate + UTP → diphosphate + UDP-alpha;-D-xylose in the cytosol. 2.7.7.11-RXN, encoded by GLYMA.06G118100 or GLYMA.04G245100.
- H+ + UTP + alpha;-D-glucuronate 1-phosphate → diphosphate + UDP-alpha;-D-glucuronate in the cytosol. 2.7.7.44-RXN, encoded by GLYMA.06G118100 or GLYMA.06G242400 or GLYMA.04G245100.
- UDP-alpha;-D-glucuronate + wogonin → H+ + UDP + wogonin 7-O-beta;-D-glucuronate in the cytosol. RXN-14060, no gene assigned.
- H+ + UDP-alpha;-D-glucuronate → CO2 + UDP-D-apiose in the cytosol. RXN-7770, encoded by GLYMA.13G320500 or GLYMA.11G184400 or GLYMA.U025400 or GLYMA.12G084100 or GLYMA.12G180300 or GLYMA.12G087900 or GLYMA.11G190200.
- UDP-alpha;-D-glucuronate + soyasapogenol B → H+ + UDP + soyasapogenol B-3-O-beta;-glucuronide in the cytosol. soyasapogenol B glucuronosyltransferase, no gene assigned.
- UDP-alpha;-D-glucuronate → UDP-alpha;-D-galacturonate in the cytosol. UDP-GLUCURONATE-4-EPIMERASE-RXN, encoded by GLYMA.02G208000 or GLYMA.18G002200 or GLYMA.17G069600 or GLYMA.08G109100 or GLYMA.03G027300 or GLYMA.17G134300 or GLYMA.01G139500 or GLYMA.09G232900 or GLYMA.05G052100 or GLYMA.05G152300 or GLYMA.11G254900.
- H+ + UDP-alpha;-D-glucuronate → CO2 + UDP-alpha;-D-xylose in the cytosol. UDP-GLUCURONATE-DECARBOXYLASE-RXN, encoded by GLYMA.17G027300 or GLYMA.U025400 or GLYMA.11G184400 or GLYMA.13G320500 or GLYMA.13G334500 or GLYMA.15G040000 or GLYMA.11G190200 or GLYMA.12G084100 or GLYMA.03G214700 or GLYMA.10G045800 or GLYMA.11G141300 or GLYMA.10G018400 or GLYMA.07G246600 or GLYMA.12G064600 or GLYMA.12G143400 or GLYMA.12G087900 or GLYMA.02G018000 or GLYMA.11G141200 or GLYMA.13G133800 or GLYMA.19G211300 or GLYMA.12G180300 or GLYMA.12G064700.
- H+ + UTP + N-acetyl-alpha;-D-glucosamine 1-phosphate → diphosphate + UDP-N-acetyl-alpha;-D-glucosamine in the cytosol. NAG1P-URIDYLTRANS-RXN, encoded by GLYMA.12G133100 or GLYMA.09G113700 or GLYMA.10G114200 or GLYMA.08G086700 or GLYMA.05G132100.
- ATP + UDP-N-acetyl-alpha;-D-glucosamine → H+ + ADP + UDP-N-acetyl-alpha;-D-glucosamine 3'-phosphate in the cytosol. RXN-12979, encoded by GLYMA.02G140600 or GLYMA.19G161900 or GLYMA.10G033500 or GLYMA.03G159900.
- UDP-N-acetyl-alpha;-D-glucosamine + 2-deoxystreptamine → H+ + UDP + 2'-N-acetylparomamine in the cytosol. RXN-13122, encoded by GLYMA.13G339400.
- UDP-N-acetyl-alpha;-D-glucosamine + undecaprenyl-diphospho-N-acetylmuramoyl-L-alanyl-gamma;-D-glutamyl-L-lysyl- D-alanyl-D-alanine → H+ + UDP + ditrans,octacis-undecaprenyldiphospho-N-acetyl-(N-acetylglucosaminyl)muramoyl-L-alanyl-gamma;-D-glutamyl-L-lysyl-D-alanyl-D-alanine in the cytosol. RXN-8976, encoded by GLYMA.05G242000 or GLYMA.08G049500.
- UDP-N-acetyl-alpha;-D-glucosamine + an (3R)-3-hydroxymyristoyl-[acp] → a holo-[acyl-carrier protein] + UDP-3-O-[(3R)-3-hydroxymyristoyl]-N-acetyl-alpha;-D-glucosamine in the cytosol. UDPNACETYLGLUCOSAMACYLTRANS-RXN, encoded by GLYMA.01G003200 or GLYMA.07G128800.
- H2O + UDP-3-O-[(3R)-3-hydroxymyristoyl]-N-acetyl-alpha;-D-glucosamine → Acetate + UDP-3-O-(3-hydroxymyristoyl)-alpha;-D-glucosamine in the cytosol. UDPACYLGLCNACDEACETYL-RXN, encoded by GLYMA.02G085100.
- UDP-3-O-(3-hydroxymyristoyl)-alpha;-D-glucosamine + an (3R)-3-hydroxymyristoyl-[acp] → H+ + a holo-[acyl-carrier protein] + UDP-2,3-bis[O-(3R)-3-hydroxymyristoyl]-alpha;-D-glucosamine in the cytosol. UDPHYDROXYMYRGLUCOSAMNACETYLTRANS-RXN, encoded by GLYMA.11G002900 or GLYMA.01G240700.
- UDP-2,3-bis[O-(3R)-3-hydroxymyristoyl]-alpha;-D-glucosamine + 2,3-bis[(3R)-3-hydroxymyristoyl]-alpha;-D-glucosaminyl 1-phosphate → H+ + UDP + lipid A disaccharide in the cytosol. LIPIDADISACCHARIDESYNTH-RXN, encoded by GLYMA.02G100600.
- ATP + lipid A disaccharide → H+ + ADP + lipid IVA in the cytosol. TETRAACYLDISACC4KIN-RXN, encoded by GLYMA.08G318300 or GLYMA.18G095300.
- H2O + UDP-2,3-bis[O-(3R)-3-hydroxymyristoyl]-alpha;-D-glucosamine → 2 H+ + 2,3-bis[(3R)-3-hydroxymyristoyl]-alpha;-D-glucosaminyl 1-phosphate + UMP in the cytosol. LIPIDXSYNTHESIS-RXN, no gene assigned.
- H2O + UTP → H+ + phosphate + UDP in the cytosol. RXN-12196, encoded by GLYMA.02G107700 or GLYMA.01G154700 or GLYMA.01G047100 or GLYMA.11G089700 or GLYMA.01G158800.
- 2 H2O + UTP → 2 H+ + 2 phosphate + UMP in the cytosol. RXN-12199, encoded by GLYMA.02G107700 or GLYMA.01G154700 or GLYMA.01G047100 or GLYMA.11G089700.
- H+ + UTP + N-acetyl-alpha;-D-galactosamine 1-phosphate → diphosphate + UDP-N-acetyl-alpha;-D-galactosamine in the cytosol. UDP-N-acetylgalactosamine diphosphorylase, encoded by GLYMA.08G086700 or GLYMA.05G132100.
- UTP + 2'-deoxycytidine → H+ + UDP + dCMP in the cytosol. RXN-14100, no gene assigned.
- H2O + UTP → H+ + diphosphate + UMP in the cytosol. RXN-14139, no gene assigned.
- ATP + UTP + ammonium → 2 H+ + phosphate + ADP + CTP in the cytosol. RXN-14325, no gene assigned.
- H+ + UTP + alpha;-D-galacturonate 1-phosphate → diphosphate + UDP-alpha;-D-galacturonate in the cytosol. RXN-3, no gene assigned.
- H2O + petiveriin → pyruvate + ammonium + phenylmethanesulfenate in the cytosol. RXN-11524, encoded by GLYMA.01G009200 or GLYMA.04G085700 or GLYMA.14G062400 or GLYMA.06G087200 or GLYMA.19G097600 or GLYMA.06G087300 or GLYMA.14G145400.
- H+ + NADPH + oxygen + 3-epi-6-deoxocathasterone → NADP+ + H2O + 6-deoxotyphasterol in the cytosol. RXN-11531, encoded by GLYMA.02G104100 or GLYMA.02G104000 or GLYMA.02G051600 or GLYMA.11G073300 or GLYMA.08G193900 or GLYMA.04G030100 or GLYMA.01G170000 or GLYMA.07G010700.
- oxygen + 6-deoxotyphasterol → H2O + typhasterol in the cytosol. RXN-4241, encoded by GLYMA.13G052900 or GLYMA.19G033900 or GLYMA.08G250000 or GLYMA.18G272300.
- H+ + NADPH + oxygen + typhasterol → NADP+ + H2O + 7-oxatyphasterol in the cytosol. RXN-11538, encoded by GLYMA.18G272300 or GLYMA.08G250000 or GLYMA.19G033900 or GLYMA.13G052900.
- H+ + NADPH + oxygen + teasterone → NADP+ + H2O + 7-oxateasterone in the cytosol. RXN-11537, encoded by GLYMA.18G272300 or GLYMA.08G250000 or GLYMA.19G033900 or GLYMA.13G052900.
- 7-oxateasterone → 7-oxatyphasterol in the cytosol. RXN-11539, no gene assigned.
- NADP+ + H2O + carboxynorspermidine → H+ + NADPH + propane-1,3-diamine + L-aspartate-semialdehyde in the cytosol. carboxynorspermidine synthase, encoded by GLYMA.12G021500.
- NADP+ + H2O + carboxyspermidine → H+ + NADPH + putrescine + L-aspartate-semialdehyde in the cytosol. carboxyspermidine synthase, encoded by GLYMA.12G021500.
- oxygen + H2O + S-(2E,6E)-farnesyl-L-cysteine → hydrogen peroxide + L-cysteine + (2E,6E)-farnesal in the cytosol. RXN-11623, encoded by GLYMA.06G155700.
- H+ + NADPH + (2E,6E)-farnesal → NADP+ + (2E,6E)-farnesol in the cytosol. FARNESOL-DEHYDROGENASE-RXN, no gene assigned.
- ATP + (2E,6E)-farnesol → H+ + ADP + 2-trans,-6-trans-farnesyl monophosphate in the cytosol. RXN-12304, encoded by GLYMA.18G059900.
- NAD + (2E,6E)-farnesol → H+ + NADH + (2E,6E)-farnesal in the cytosol. farnesol dehydrogenase (NAD+), encoded by GLYMA.06G038700.
- NAD + H2O + (2E,6E)-farnesal → 2 H+ + NADH + (2-trans-6-trans)-farnesoate in the cytosol. RXN-11619, no gene assigned.
- H+ + 3-oxo-myristate → CO2 + 2-tridecanone in the cytosol. 3-oxo-myristate decarboxylase, encoded by GLYMA.07G117900 or GLYMA.07G118000 or GLYMA.11G059500 or GLYMA.01G182700 or GLYMA.11G059400 or GLYMA.01G181300.
- FAD → AMP + riboflavin cyclic-4',5'-phosphate in the cytosol. RXN-11695, encoded by GLYMA.07G107100 or GLYMA.09G170600.
- H+ + ammonia ⇌ ammonium in the cytosol. RXN-11811, no gene assigned.
- ATP + CMP → ADP + CDP in the cytosol. RXN-11832, encoded by GLYMA.09G232300 or GLYMA.12G004200 or GLYMA.07G121000 or GLYMA.03G102700.
- 2 H+ + 3 NADPH + 3 oxygen + 4alpha;,14alpha;-dimethyl-5alpha;-cholesta-8,24-dien-3beta;-ol → 3 NADP+ + 4 H2O + Formate + 4alpha;-methyl-5alpha;-cholesta-8,14,24-trien-3beta;-ol in the cytosol. 4alpha;,14alpha;-dimethyl-5alpha;-cholesta-8,24-dien-3beta;-ol 14-demethylase, no gene assigned.
- 2 H+ + 2 NADPH + 2 oxygen + (+)-5-epi-aristolochene → 2 NADP+ + 2 H2O + capsidiol in the cytosol. 5-epiaristolochene 1,3-dihydroxylase, encoded by GLYMA.18G080100.
- H2O + (KDO)2-lipid A → 3-deoxy-D-manno-octulosonate + KDO-lipid A in the cytosol. 3-deoxy-D-manno-octulosonate hydrolase, encoded by GLYMA.13G092900 or GLYMA.13G092800 or GLYMA.17G067600.
- H+ + NADH + oxygen + CPD-12860_c → NAD + H2O + CPD-12917_c in the cytosol. RXN_11956_c, no gene assigned.
- H+ + NADH + oxygen + CPD-12917_c → NAD + 2 H2O + CPD-12927_c in the cytosol. RXN_11957_c, no gene assigned.
- ATP + UDP-N-acetylmuramoyl-L-alanyl--D-glutamate + D-lysine → H+ + phosphate + ADP + UDP-N-acetylmuramoyl-L-alanyl-gamma;-D-glutamyl-D-lysine in the cytosol. RXN-12042, encoded by GLYMA.08G015200 or GLYMA.05G208600.
- H+ + N,N-dihydroxy-L-tryptophan → CO2 + H2O + E-indol-3-ylacetaldoxime in the cytosol. N,N-dihydroxy-L-tryptophan carboxy-lyase, no gene assigned.
- H+ + NADPH + oxygen + E-indol-3-ylacetaldoxime → NADP+ + 2 H2O + indole-3-acetonitrile oxide in the cytosol. RXN-11413, encoded by GLYMA.03G030600 or GLYMA.03G030100 or GLYMA.03G030400 or GLYMA.03G031400 or GLYMA.03G030900 or GLYMA.18G100500 or GLYMA.17G255900 or GLYMA.U013700 or GLYMA.03G031000 or GLYMA.03G031200 or GLYMA.03G030300 or GLYMA.01G078300 or GLYMA.03G030800 or GLYMA.03G029900 or GLYMA.U013600 or GLYMA.04G189500.
- E-indol-3-ylacetaldoxime ⇌ (Z)-indol-3-ylacetaldoxime in the cytosol. indol-3-ylacetaldoxime isomerase, no gene assigned.
- H2O + (2Z,4E,7E)-2-hydroxy-6-oxonona-2,4,7-triene-1,9-dioate → H+ + fumarate + (2Z)-2-hydroxypenta-2,4-dienoate in the cytosol. RXN-12070, encoded by GLYMA.06G057200 or GLYMA.20G025700 or GLYMA.06G140200 or GLYMA.02G116200 or GLYMA.01G058400.
- NADP+ + cortisol → H+ + NADPH + cortisone in the cytosol. RXN-12085, encoded by GLYMA.05G203300 or GLYMA.05G203400 or GLYMA.01G227900 or GLYMA.08G010800 or GLYMA.05G203200 or GLYMA.11G015100.
- H2O + tributyrin → H+ + butanoate + 1,2-dibutyrin in the cytosol. RXN-12086, encoded by GLYMA.10G203300.
- H2O + vinylacetate → Formate + allyl alcohol in the cytosol. RXN-12087, encoded by GLYMA.10G203300.
- NADP+ + allyl alcohol → H+ + NADPH + acrolein in the cytosol. ALLYL-ALCOHOL-DEHYDROGENASE-RXN, encoded by GLYMA.03G066800 or GLYMA.09G229500 or GLYMA.12G006800 or GLYMA.03G066600 or GLYMA.01G102500 or GLYMA.01G102900 or GLYMA.03G070100 or GLYMA.01G102600 or GLYMA.18G187600 or GLYMA.07G137200 or GLYMA.03G066700 or GLYMA.18G187900 or GLYMA.03G091300 or GLYMA.03G098900 or GLYMA.12G193400 or GLYMA.13G309100 or GLYMA.07G123200 or GLYMA.03G098800 or GLYMA.03G098500 or GLYMA.03G099000 or GLYMA.18G298200 or GLYMA.03G097600 or GLYMA.03G098600 or GLYMA.12G193500 or GLYMA.08G363900 or GLYMA.06G222500.
- H+ + NADPH + acrolein → NADP+ + propanal in the cytosol. RXN-12281, no gene assigned.
- propanal + norfuraneol → H2O + (2E)-4-hydroxy-5-methyl-2-propylidene-3(2H)-furanone in the cytosol. RXN-9561, no gene assigned.
- H+ + NADPH + (2E)-4-hydroxy-5-methyl-2-propylidene-3(2H)-furanone → NADP+ + 4-hydroxy-5-methyl-2-propyl-3(2H)-furanone in the cytosol. RXN-9567, encoded by GLYMA.19G008700 or GLYMA.19G008300 or GLYMA.19G008500 or GLYMA.19G008600 or GLYMA.16G073600.
- NADP+ + 3-dehydroshikimate → H+ + NADPH + 3,5-didehydroshikimate in the cytosol. 3-dehydroshikimate dehydrogenase, encoded by GLYMA.08G264000 or GLYMA.01G082200 or GLYMA.20G230300.
- 3,5-didehydroshikimate → gallate in the cytosol. RXN-12132, no gene assigned.
- H2O + (9Z,12Z)-15,16-epoxyoctadeca-9,12-dienoate → (9Z,12Z)-15,16-dihydroxyoctadeca-9,12-dienoate in the cytosol. RXN-12140, no gene assigned.
- H2O + (12Z,15Z)-9,10-epoxyoctadeca-12,15-dienoate → (12Z,15Z)-9,10-dihydroxyoctadeca-12,15-dienoate in the cytosol. RXN-12141, no gene assigned.
- H2O + (9Z,15Z)-12,13-epoxy-octadeca-9,15-dienoate → (9Z,15Z)-12,13-dihydroxyoctadeca-9,15-dienoate in the cytosol. RXN-12142, no gene assigned.
- H+ + NADPH + oxygen + behenate → NADP+ + H2O + 22-hydroxydocosanoate in the cytosol. behenate omega;-hydroxylase, encoded by GLYMA.19G003500 or GLYMA.11G100100 or GLYMA.09G282700 or GLYMA.20G002700.
- NADP+ + 22-hydroxydocosanoate → H+ + NADPH + 22-oxo-docosanoate in the cytosol. RXN-12156, no gene assigned.
- NADP+ + H2O + 22-oxo-docosanoate → 2 H+ + NADPH + docosanedioate in the cytosol. RXN-12157, no gene assigned.
- H2O + UDP → H+ + phosphate + UMP in the cytosol. RXN-12197, encoded by GLYMA.02G107700 or GLYMA.01G154700 or GLYMA.01G047100 or GLYMA.11G089700.
- H+ + NADPH + (cis)-crotonaldehyde → NADP+ + butanal in the cytosol. RXN-12292, no gene assigned.
- H+ + NADPH + 1-penten-3-one → NADP+ + 1-pentan-3-one in the cytosol. RXN-12295, no gene assigned.
- H+ + NADPH + trans-4-hexen-3-one → NADP+ + hexan-3-one in the cytosol. RXN-12296, no gene assigned.
- H+ + NADPH + trans-2-pentenal → NADP+ + trans-2-pentenol in the cytosol. RXN-12297, encoded by GLYMA.03G241400 or GLYMA.01G102900 or GLYMA.10G155300 or GLYMA.20G233000 or GLYMA.19G238900 or GLYMA.03G238800.
- ATP + geranylgeraniol → H+ + ADP + all-trans-geranyl-geranyl monophosphate in the cytosol. RXN-12325, encoded by GLYMA.18G059900.
- H2O + neo-lambda;-carrahexaose → neo-lambda;-carratetraose + neo-lambda;-carrabiose in the cytosol. RXN-12428, encoded by GLYMA.03G076900 or GLYMA.01G111300.
- H2O + 1-palmitoyl-2-linoleoyl-phosphatidylcholine → H+ + palmitate + 1-18:2-lysophosphatidylcholine in the cytosol. RXN-12430, encoded by GLYMA.15G081400 or GLYMA.13G231100 or GLYMA.12G129200 or GLYMA.07G204800.
- H+ + NADPH + (+)-pinoresinol → NADP+ + (-)-lariciresinol in the cytosol. RXN-12451, encoded by GLYMA.09G211500 or GLYMA.16G103900.
- H+ + NADPH + (-)-lariciresinol → NADP+ + (+)-secoisolariciresinol in the cytosol. (-)-lariciresinol reductase, encoded by GLYMA.09G211500 or GLYMA.16G103900 or GLYMA.06G001000 or GLYMA.01G009500.
- (S)-3-hydroxyhexanoyl-CoA → H2O + trans-hex-2-enoyl-CoA in the cytosol. RXN-12567, encoded by GLYMA.17G034100 or GLYMA.07G239200 or GLYMA.01G088700.
- NAD + (S)-3-hydroxyhexanoyl-CoA → H+ + NADH + 3-oxohexanoyl-CoA in the cytosol. 3-hydroxyhexanoyl-CoA dehydrogenase, no gene assigned.
- H2O + aminomethylpyrimidine → ammonium + hydroxymethylpyrimidine in the cytosol. RXN-12613, encoded by GLYMA.20G226700 or GLYMA.10G164300.
- NADP+ + sphinganine (C20) → H+ + NADPH + 3-dehydrosphinganine (C20) in the cytosol. RXN-12642, encoded by GLYMA.13G207200 or GLYMA.15G105400.
- NADP+ + L-threo-sphinganine → H+ + NADPH + 3-dehydrosphinganine in the cytosol. RXN-12645, encoded by GLYMA.13G207200 or GLYMA.15G105400.
- H+ + NADPH + perakine → NADP+ + raucaffrinoline in the cytosol. RXN-12673, encoded by GLYMA.10G243700 or GLYMA.06G260200 or GLYMA.10G161700 or GLYMA.08G259500 or GLYMA.06G260300 or GLYMA.03G248700 or GLYMA.03G248400 or GLYMA.03G248500 or GLYMA.19G244200 or GLYMA.03G248600 or GLYMA.19G098800 or GLYMA.03G246700 or GLYMA.10G243600 or GLYMA.10G109700 or GLYMA.19G098700 or GLYMA.16G119300 or GLYMA.19G255400 or GLYMA.16G082100 or GLYMA.12G141600.
- H+ + NADPH + oxygen + 30-hydroxy-beta;-amyrin → NADP+ + H2O + 11alpha;,30-dihydroxy-beta;-amyrin in the cytosol. 30-hydroxy-beta;-amyrin 11-hydroxylase, encoded by GLYMA.01G199800.
- H+ + NADPH + oxygen + 11alpha;,30-dihydroxy-beta;-amyrin → NADP+ + 2 H2O + 30-hydroxy-11-oxo-beta;-amyrin in the cytosol. 11alpha;,30-dihydroxy-beta;-amyrin dehydrogenase, encoded by GLYMA.13G261700 or GLYMA.15G243300 or GLYMA.15G244300 or GLYMA.13G262000 or GLYMA.15G245100 or GLYMA.06G227400 or GLYMA.08G238100 or GLYMA.06G227300 or GLYMA.06G238500 or GLYMA.13G277100 or GLYMA.13G262100 or GLYMA.15G245300 or GLYMA.15G244200 or GLYMA.09G102200.
- H2O + pheophytin b → H+ + pheophorbide b + phytol in the cytosol. RXN-12686, encoded by GLYMA.09G226000 or GLYMA.12G010600 or GLYMA.10G135400 or GLYMA.09G230500 or GLYMA.20G214000 or GLYMA.U018300 or GLYMA.02G055200 or GLYMA.16G138000 or GLYMA.18G000300.
- NAD + phytol → H+ + NADH + phytenal in the cytosol. phytol dehydrogenase, no gene assigned.
- NAD + H2O + phytenal → 2 H+ + NADH + phytenate in the cytosol. phytenal dehydrogenase, no gene assigned.
- H2O + (1E,2Z)-3-hydroxy-5,9,17-trioxo-4,5:9,10-disecoandrosta-1 (10),2-dien-4-oate → H+ + 3-[(3aS,4S,7aS)-7a-methyl-1,5-dioxo-octahydro-1H-inden-4-yl]propanoate + (2Z,4Z)-2-hydroxyhexa-2,4-dienoate in the cytosol. RXN-12718, encoded by GLYMA.20G217600 or GLYMA.10G111700 or GLYMA.11G209300 or GLYMA.03G194800 or GLYMA.04G056700.
- NADH + H2O → (S)-NADHX in the cytosol. RXN-12753, no gene assigned.
- ATP + (S)-NADHX → H+ + NADH + phosphate + ADP in the cytosol. NADH-forming), encoded by GLYMA.17G016200 or GLYMA.07G257800.
- (R)-NADHX ⇌ (S)-NADHX in the cytosol. NAD(P)H-hydrate epimerase, encoded by GLYMA.04G093600 or GLYMA.06G095500.
- NADH + H2O → (R)-NADHX in the cytosol. RXN-12754, no gene assigned.
- H+ + NADPH + oxygen + abieta-7,13-dien-18-ol → NADP+ + 2 H2O + abieta-7,13-diene-18-al in the cytosol. RXN-12799, encoded by GLYMA.01G047300 or GLYMA.20G050000 or GLYMA.03G021500 or GLYMA.12G154100 or GLYMA.06G241200 or GLYMA.01G122300 or GLYMA.07G083400 or GLYMA.08G140500 or GLYMA.09G186400 or GLYMA.20G152300 or GLYMA.07G083200 or GLYMA.05G182800 or GLYMA.03G020400 or GLYMA.08G140600 or GLYMA.09G160900 or GLYMA.07G083300 or GLYMA.16G133800 or GLYMA.16G210300 or GLYMA.07G089700 or GLYMA.03G021600.
- NADPH + oxygen + abieta-7,13-diene-18-al → NADP+ + H2O + abieta-7,13-diene-18-oate in the cytosol. RXN-8510, encoded by GLYMA.09G160900 or GLYMA.16G210300 or GLYMA.01G047300 or GLYMA.01G122300.
- H+ + NADPH + oxygen + ent-cassa-12,15-diene → NADP+ + H2O + ent-11beta;-hydroxycassa-12,15-diene in the cytosol. RXN-12884, no gene assigned.
- 3 H+ + hydrogen carbonate + cyanate → 2 CO2 + ammonium in the cytosol. RXN-12893, encoded by GLYMA.10G005200.
- H+ + H2O + (Z)-3-ureidoacrylate peracid → CO2 + ammonium + (Z)-3-peroxyaminoacrylate in the cytosol. RXN-12894, encoded by GLYMA.07G018600 or GLYMA.08G203800.
- H+ + H2O + (Z)-2-methylureidoacrylate peracid → CO2 + ammonium + (Z)-2-methyl-peroxyaminoacrylate in the cytosol. RXN-12895, encoded by GLYMA.07G018600 or GLYMA.08G203800.
- H2O + (Z)-2-methylureidoacrylate peracid → H+ + carbamate + (Z)-2-methyl-peroxyaminoacrylate in the cytosol. peroxyureidoacrylate/ureidoacrylate amidohydrolase, encoded by GLYMA.07G018600 or GLYMA.08G203800.
- NADP+ + (S)-benzoin → H+ + NADPH + benzil in the cytosol. RXN-12898, encoded by GLYMA.15G135500 or GLYMA.09G029700.
- NADP+ + dTDP-D-oliose → H+ + NADPH + dTDP-4-oxo-2,6-dideoxy-alpha;-D-glucose in the cytosol. dTDP-4-oxo-2,6-dideoxy-D-glucose 4-ketoreductase (dTDP-D-oliose producing), encoded by GLYMA.18G042600.
- NADP+ + dTDP-4-oxo-2,6-dideoxy-alpha;-D-glucose → 2 H+ + NADPH + dTDP-(2R,6S)-6-hydroxy-2-methyl-3-oxo-3,6-dihydro-2H-pyran-4-olate in the cytosol. dTDP-3,4-diketo-2,6-dideoxy-D-glucose 3-ketoreductase, encoded by GLYMA.11G214100 or GLYMA.20G172400.
- H+ + dTDP-(2R,6S)-6-hydroxy-2-methyl-3-oxo-3,6-dihydro-2H-pyran-4-olate → dTDP-3,4-didehydro-2,6-dideoxy-alpha;-D-glucose in the cytosol. RXN-12943, no gene assigned.
- dTDP-3,4-didehydro-2,6-dideoxy-alpha;-D-glucose → H+ + dTDP + maltol in the cytosol. RXN-15234, no gene assigned.
- ATP + dTDP ⇌ ADP + TTP in the cytosol. DTDPKIN-RXN, encoded by GLYMA.07G115900 or GLYMA.03G109500.
- 2 H2O + TTP → 2 H+ + 2 phosphate + dTMP in the cytosol. RXN-14200, no gene assigned.
- ATP + dTMP ⇌ ADP + dTDP in the cytosol. DTMPKI-RXN, encoded by GLYMA.13G277200.
- H2O + dTDP → H+ + phosphate + dTMP in the cytosol. RXN-14213, no gene assigned.
- H2O + TTP → H+ + diphosphate + dTMP in the cytosol. RXN0-5107, no gene assigned.
- H2O + TTP → H+ + phosphate + dTDP in the cytosol. THYMIDINE-TRIPHOSPHATASE-RXN, no gene assigned.
- NAD + dTDP-4-oxo-2,6-dideoxy-alpha;-D-glucose → 2 H+ + NADH + dTDP-(2R,6S)-6-hydroxy-2-methyl-3-oxo-3,6-dihydro-2H-pyran-4-olate in the cytosol. dTDP-3,4-diketo-2,6-dideoxy-D-glucose 3-ketoreductase, encoded by GLYMA.11G214100 or GLYMA.20G172400.
- NADP+ + dTDP-4-dehydro-2,6-dideoxy-alpha;-D-allose → 2 H+ + NADPH + dTDP-(2R,6S)-6-hydroxy-2-methyl-3-oxo-3,6-dihydro-2H-pyran-4-olate in the cytosol. dTDP-(2R,6S)-6-hydroxy-2-methyl-3-oxo-3,6-dihydro-2H-pyran-4-olate 3-ketoreductase (dTDP-4-dehydro-2,6-dideoxy-alpha;-D-allose-forming), encoded by GLYMA.05G165200 or GLYMA.08G122600 or GLYMA.02G005200.
- NAD + dTDP-4-dehydro-2,6-dideoxy-alpha;-D-allose → 2 H+ + NADH + dTDP-(2R,6S)-6-hydroxy-2-methyl-3-oxo-3,6-dihydro-2H-pyran-4-olate in the cytosol. dTDP-(2R,6S)-6-hydroxy-2-methyl-3-oxo-3,6-dihydro-2H-pyran-4-olate 3-ketoreductase (dTDP-4-dehydro-2,6-dideoxy-alpha;-D-allose-forming), encoded by GLYMA.05G165200 or GLYMA.08G122600 or GLYMA.02G005200.
- NADP+ + 3R-hydroxy-docosapentaenoyl [acp] → H+ + NADPH + a 3-oxo-docosapentaenoyl [acp] in the cytosol. RXN-13008, no gene assigned.
- H2O + 2-oxoglutaramate → 2-oxoglutarate + ammonium in the cytosol. 2-oxoglutaramate amidase, no gene assigned.
- H+ + H2O + N-methylmyosmine → pseudooxynicotine in the cytosol. RXN-13077, no gene assigned.
- (R)-NADPHX ⇌ (S)-NADPHX in the cytosol. RXN-13142, encoded by GLYMA.04G093600 or GLYMA.06G095500.
- ATP + (S)-NADPHX → H+ + NADPH + phosphate + ADP in the cytosol. RXN-13139, encoded by GLYMA.17G016200 or GLYMA.07G257800.
- H+ + NADH + oxygen + 2,2'-dihydroxybiphenyl → NAD + H2O + 2,2',3-trihydroxybiphenyl in the cytosol. 2,2'-dihydroxybiphenyl-3-monooxygenase, encoded by GLYMA.11G248400 or GLYMA.18G008800.
- H+ + NADH + oxygen + 2,2',3-trihydroxybiphenyl → NAD + H2O + 2,2',3,3'-tetrahydroxybiphenyl in the cytosol. trihydroybiphenyl 3'-monooxygenase, encoded by GLYMA.11G248400 or GLYMA.18G008800.
- H+ + NADH + oxygen + 2-propylphenol → NAD + H2O + 3-propylcatechol in the cytosol. 2-propylphenol-3-monooxygenase, encoded by GLYMA.11G248400 or GLYMA.18G008800.
- H+ + NADH + oxygen + 2-isopropylphenol → NAD + H2O + 3-isopropylcatechol in the cytosol. 2-isopropylphenol-3-monooxygenase, encoded by GLYMA.11G248400 or GLYMA.18G008800.
- NAD + (2R,3S)-3-isopropylmalate → NADH + CO2 + 4-methyl-2-oxopentanoate in the cytosol. RXN-13158, encoded by GLYMA.15G005400 or GLYMA.13G367900 or GLYMA.11G079000.
- (2R,3S)-3-isopropylmalate ⇌ (2S)-2-isopropylmalate in the cytosol. RXN-13163, encoded by GLYMA.07G032200 or GLYMA.08G210500 or GLYMA.12G176600 or GLYMA.14G217300 or GLYMA.17G256100 or GLYMA.20G199600 or GLYMA.16G057900.
- 2 H+ + 3 NADPH + 3 oxygen + 4,4-dimethyl-5alpha;-cholest-7-en-3beta;-ol → 3 NADP+ + 3beta-hydroxy-4beta-methyl-5alpha-cholest-7-ene-4alpha-carboxylate + 4 H2O in the cytosol. RXN-13188, encoded by GLYMA.02G030900 or GLYMA.01G035200 or GLYMA.01G035100 or GLYMA.09G269200 or GLYMA.05G053300 or GLYMA.05G069500 or GLYMA.17G135800.
- 2 H+ + 3 NADH + 3 oxygen + 4,4-dimethyl-5alpha;-cholest-7-en-3beta;-ol → 3 NAD + 3beta-hydroxy-4beta-methyl-5alpha-cholest-7-ene-4alpha-carboxylate + 4 H2O in the cytosol. RXN-13188, encoded by GLYMA.02G030900 or GLYMA.01G035200 or GLYMA.01G035100 or GLYMA.09G269200 or GLYMA.05G053300 or GLYMA.05G069500 or GLYMA.17G135800.
- 2 H+ + 3 NADPH + 3 oxygen + magnesium-protoporphyrin IX 13-monomethyl ester → 3 NADP+ + 5 H2O + 2,4-divinyl protochlorophyllide a in the cytosol. RXN-13191, encoded by GLYMA.18G049400 or GLYMA.11G201500 or GLYMA.19G123800 or GLYMA.03G119500.
- 2 ATP + D-myo-inositol (1,4,5)-trisphosphate → 2 H+ + 2 ADP + D-myo-inositol 1,3,4,5,6-pentakisphosphate in the cytosol. RXN-13197, encoded by GLYMA.12G240900.
- NAD + n-propanol → H+ + NADH + propanal in the cytosol. propanol dehydrogenase, no gene assigned.
- 2 ATP + ammonium + hydrogen carbonate → 2 H+ + phosphate + 2 ADP + carbamoyl-phosphate in the cytosol. carbamoyl-phosphate synthase, encoded by GLYMA.13G328600 or GLYMA.15G045100 or GLYMA.16G089200 or GLYMA.20G057200 or GLYMA.04G171000 or GLYMA.05G188500 or GLYMA.06G150000 or GLYMA.04G216000 or GLYMA.20G148800.
- oxygen + Alpha-linolenate → 13(S)-HPOTE in the cytosol. RXN-1321, encoded by GLYMA.08G189100 or GLYMA.13G075900 or GLYMA.20G053700 or GLYMA.07G034800 or GLYMA.13G030300 or GLYMA.13G347600 or GLYMA.20G054100 or GLYMA.07G039900 or GLYMA.19G263300 or GLYMA.20G054000 or GLYMA.11G130200 or GLYMA.16G008700 or GLYMA.07G034900 or GLYMA.12G054700 or GLYMA.13G239000 or GLYMA.15G074300 or GLYMA.08G102900 or GLYMA.07G196800 or GLYMA.11G197500 or GLYMA.U039300 or GLYMA.03G264300 or GLYMA.11G130300.
- 13(S)-HPOTE → (9Z)-12-oxo-dodec-9-enoate + cis-3-hexenal in the cytosol. RXN-1345, encoded by GLYMA.12G191400.
- (9Z)-12-oxo-dodec-9-enoate → traumatin in the cytosol. RXN-1349, no gene assigned.
- H+ + NADPH + cis-3-hexenal → NADP+ + (3Z)-hex-3-en-ol in the cytosol. RXN-12300, encoded by GLYMA.03G241400 or GLYMA.10G155300 or GLYMA.20G233000 or GLYMA.16G042000 or GLYMA.07G258200 or GLYMA.19G238900 or GLYMA.03G238800 or GLYMA.03G238900.
- cis-3-hexenal ⇌ trans-2-hexenal in the cytosol. RXN-1346, no gene assigned.
- H+ + NADPH + trans-2-hexenal → NADP+ + trans-2-hexenol in the cytosol. RXN-12299, encoded by GLYMA.03G241400 or GLYMA.01G102900 or GLYMA.10G155300 or GLYMA.20G233000 or GLYMA.19G238900 or GLYMA.03G238800.
- H+ + NADH + cis-3-hexenal → NAD + (3Z)-hex-3-en-ol in the cytosol. RXN-1347, no gene assigned.
- 13(S)-HPOTE → H2O + 12,13(S)-epoxylinolenate in the cytosol. RXN1F-19, encoded by GLYMA.14G078600 or GLYMA.17G246500 or GLYMA.04G035000 or GLYMA.09G114800.
- 12,13(S)-epoxylinolenate ⇌ 12-oxo-cis-10,15-phytodienoate in the cytosol. ALLENE-OXIDE-CYCLASE-RXN, encoded by GLYMA.02G099200 or GLYMA.01G086900 or GLYMA.08G256600 or GLYMA.18G280900 or GLYMA.13G047300 or GLYMA.19G044900.
- H+ + NADPH + 12-oxo-cis-10,15-phytodienoate → NADP+ + 3-oxo-2-(cis-2'-pentenyl)-cyclopentane-1-octanoate in the cytosol. 12-OXOPHYTODIENOATE-REDUCTASE-RXN, encoded by GLYMA.06G017000 or GLYMA.17G261900 or GLYMA.13G109800 or GLYMA.11G007600 or GLYMA.13G109700 or GLYMA.17G209900 or GLYMA.14G223600 or GLYMA.13G186200 or GLYMA.17G049900 or GLYMA.04G184800 or GLYMA.06G016900 or GLYMA.01G235600 or GLYMA.15G223900 or GLYMA.19G057500 or GLYMA.17G050000.